Phenylalanine metabolism in Collinsella tanakaei YIT 12063
Subsystem of AGORA 1.03 Collinsella tanakaei YIT 12063, a genome-scale metabolic model of Collinsella tanakaei YIT 12063. It holds 12 reactions and 18 genes.

- D-Erythrose 4-phosphate + Water + Phosphoenolpyruvate → 2-Dehydro-3-deoxy-D-arabino-heptonate 7-phosphate + hydrogenphosphate in the cytosol. 3-deoxy-D-arabino-heptulosonate 7-phosphate synthetase (EC 2.5.1.54), encoded by unknown gene and g.27481.CDS.444 and g.27481.CDS.978.
- 2-Dehydro-3-deoxy-D-arabino-heptonate 7-phosphate → 3-Dehydroquinate + hydrogenphosphate in the cytosol. 3-dehydroquinate synthase (EC 4.2.3.4), encoded by g.27481.CDS.381 or g.27481.CDS.810.
- 3-Dehydroquinate → 3-Dehydroshikimate + Water in the cytosol. 3-dehydroquinate dehydratase, irreversible (EC 4.2.1.10), encoded by g.27481.CDS.257.
- 3-Dehydroshikimate + proton + Nicotinamide adenine dinucleotide phosphate - reduced ⇌ Nicotinamide adenine dinucleotide phosphate + Shikimate in the cytosol. shikimate dehydrogenase (EC 1.1.1.25, 1.1.1.282), encoded by g.27481.CDS.576.
- ATP + Shikimate → ADP + proton + Shikimate 5-phosphate in the cytosol. shikimate kinase (EC 2.7.1.71), encoded by 742742.3.peg.454.
- Phosphoenolpyruvate + Shikimate 5-phosphate ⇌ 5-O-(1-Carboxyvinyl)-3-phosphoshikimate + hydrogenphosphate in the cytosol. 3-phosphoshikimate 1-carboxyvinyltransferase (EC 2.5.1.19), encoded by 742742.3.peg.440.
- 5-O-(1-Carboxyvinyl)-3-phosphoshikimate → chorismate + hydrogenphosphate in the cytosol. chorismate synthase (EC 4.2.3.5), encoded by 742742.3.peg.441.
- chorismate → Prephenate in the cytosol. chorismate mutase (EC 5.4.99.5), encoded by 742742.3.peg.442.
- L-Arogenate + Oxaloacetate ⇌ L-aspartate(1-) + Prephenate in the cytosol. L-arogenate:2-oxoglutarate aminotransferase, encoded by 742742.3.peg.1497 or 742742.3.peg.162 or 742742.3.peg.1678 or 742742.3.peg.1897 or 742742.3.peg.2009 or 742742.3.peg.703 or 742742.3.peg.970.
- proton + Prephenate → carbon dioxide + Water + keto-phenylpyruvate in the cytosol. prephenate dehydratase (EC 4.2.1.51, 4.2.1.91), encoded by 742742.3.peg.442.
- 2-Oxoglutarate + L-phenylalanine ⇌ L-glutamate(1-) + keto-phenylpyruvate in the cytosol. Phenylalanine Transaminase (EC 2.6.1.1, 2.6.1.5, 2.6.1.57), encoded by 742742.3.peg.970.
- proton + L-phenylalanine → carbon dioxide + 2-phenylethanaminium in the cytosol. L-Phenylalanine Carboxy-Lyase (EC 4.1.1.28, 4.1.1.53), encoded by g.27481.CDS.911.

Genes: 742742.3.peg.442, 742742.3.peg.441, g.27481.CDS.444, g.27481.CDS.978, g.27481.CDS.381, g.27481.CDS.810, g.27481.CDS.257, 742742.3.peg.1497, 742742.3.peg.162, 742742.3.peg.1678, 742742.3.peg.1897, 742742.3.peg.2009, 742742.3.peg.703, 742742.3.peg.970, g.27481.CDS.911, 742742.3.peg.440, g.27481.CDS.576, 742742.3.peg.454